One subsystem of 727.972 (emmamglass/Bacterial_Pathogens_GENRE_Database), a genome-scale metabolic model of Haemophilus influenzae: 9 reactions and 15 genes.
The model file names no subsystems; reactions are grouped by the subsystem or pathway that their identifiers have in BiGG, VMH, KEGG or MetaCyc, so a group may be only a fragment of its pathway.
Gene identifiers with a prefix, such as anc:GBB76_08885, appear to be sequence matches in KEGG and can belong to other species.

reaction | equation | compartment | EC | gene rule | PMID
Hydroxypyruvate Aldose-Ketose-Isomerase | Hydroxypyruvate ⇌ Tartronate semialdehyde | cytosol | 5.3.1.22 | anc:GBB76_08885 | -
2-Keto-4-Hydroxyglutaric Aldolase | 4-Hydroxy-2-oxoglutarate ⇌ Pyruvate + Glyoxalate | cytosol | 4.1.3.16, 4.1.3.42 | hiz:R2866_0657 | -
Glycolate dehydrogenase (NAD) | NAD + Glycolate ⇌ NADH + Glyoxalate + H+ | cytosol | 1.1.1.26, 1.1.1.29, 1.1.99.14 | hiq:CGSHiGG_00175 | -
CAT | 2 H2O2 → 2 H2O + O2 | cytosol | 1.11.1.21, 1.11.1.6 | hin:HI0928 | -
Phosphoglycolate Phosphatase, Glyoxysomal | 2-Phosphoglycolate + H2O → Phosphate + Glycolate | cytosol | 3.1.3.18 | hiq:CGSHiGG_06100 | -
(S)-2-Hydroxy-Acid Oxidase | Glycolate + O2 → H2O2 + Glyoxalate | cytosol | 1.1.3.15 | taa:NMY3_00470 | -
Formyltetrahydrofolate Hydrolase | H2O + 10-Formyltetrahydrofolate ⇌ Formate + H+ + Tetrahydrofolate | cytosol | 3.5.1.10 | hit:NTHI1463 | -
Nad+ Oxidoreductase | Formate + NAD → NADH + CO2 | cytosol | 1.17.1.9, 1.2.1.2 | hiq:CGSHiGG_02490 or hit:NTHI0010 or hit:NTHI0011 or tbh:Tbon_13510 or hiq:CGSHiGG_02495 | -
Aminomethyltransferase | NAD + Glycine + Tetrahydrofolate ⇌ 5-10-Methylenetetrahydrofolate + NADH + CO2 + NH3 | cytosol | 1.4.4.2, 1.8.1.4, 2.1.2.10 | spho:C3E99_02635 or hif:HIBPF_06070 or bsed:DN745_17140 | -

Subsystem: Glyoxylate and dicarboxylate metabolism